GCA_001314995.1 (dienerlab/2026_strain_course): photorespiration II
Organism: an organism or community that the file does not name
7 reactions and 8 genes.

1. Glycolate:NAD+ oxidoreductase, EC 1.1.1.29
   NAD + Glycolate -> H+ + Glyoxalate + NADH  (cytosol)
   Genes: CP012938_1_3346 or CP012938_1_453

2. D-Glycerate:NAD+ 2-oxidoreductase, EC 1.1.1.81
   NAD + Glycerate <-> H+ + NADH + Hydroxypyruvate  (cytosol)
   Genes: CP012938_1_3346 or CP012938_1_453

3. ATP:(R)-glycerate 2-phosphotransferase, EC 2.7.1.165
   ATP + Glycerate -> H+ + ADP + 2-Phospho-D-glycerate  (cytosol)
   Genes: CP012938_1_2820

4. 2-Phospho-D-glycerate 2,3-phosphomutase, EC 5.4.2.12
   2-Phospho-D-glycerate <-> 3-Phosphoglycerate  (cytosol)
   Genes: CP012938_1_1684 or CP012938_1_2341 or CP012938_1_3493

5. 5,10-Methylenetetrahydrofolate:glycine hydroxymethyltransferase, EC 2.1.2.1
   H2O + Glycine + 5-10-Methylenetetrahydrofolate <-> L-Serine + Tetrahydrofolate  (cytosol)
   Genes: CP012938_1_893

6. 5,10-methylenetetrahydromethanopterin:glycine hydroxymethyltransferase, EC 2.1.2.1
   L-Serine + H4MPT -> H2O + Glycine + 5,10-Methylenetetrahydromethanopterin  (cytosol)
   Genes: CP012938_1_893 Closed in the default model.

7. glycine synthase, EC 1.4.4.2
   NAD + Glycine + Tetrahydrofolate -> CO2 + NADH + NH3 + 5-10-Methylenetetrahydrofolate  (cytosol)
   Genes: CP012938_1_512

Genes: CP012938_1_3346, CP012938_1_453, CP012938_1_893, CP012938_1_512, CP012938_1_1684, CP012938_1_2341, CP012938_1_3493, CP012938_1_2820